Terpenoid backbone biosynthesis in Actinobacillus pleuropneumoniae serovar 12 str 1096
Subsystem of AGORA2 Actinobacillus pleuropneumoniae serovar 12 str 1096, a genome-scale metabolic model of Actinobacillus pleuropneumoniae serovar 12 str 1096, version 2.01. It holds 19 reactions and 18 genes.

reaction | equation | compartment | EC | gene rule | PMID
1-deoxy-D-xylulose 5-phosphate synthase | Glyceraldehyde 3-phosphate + proton + Pyruvate => Carbon dioxide + 1-deoxy-D-xylulose 5-phosphate | cytosol | 4.1.3.37 | 754261.3.242.peg | -
1-deoxy-D-xylulose reductoisomerase, reversible | 1-deoxy-D-xylulose 5-phosphate + proton + Nicotinamide adenine dinucleotide phosphate - reduced <=> 2-C-methyl-D-erythritol 4-phosphate + Nicotinamide adenine dinucleotide phosphate | cytosol | 1.1.1.267 | APPSER12_RS02200 or WP_005619021.1 | -
2-C-methyl-D-erythritol 4-phosphate cytidylyltransferase | 2-C-methyl-D-erythritol 4-phosphate + CTP + proton => 4-(cytidine 5-diphospho)-2-C-methyl-D-erythritol + Diphosphate | cytosol | 2.7.7.60 | APPSER12_RS04145 or ispD [WP_005597257.1] | -
4-(cytidine 5-diphospho)-2-C-methyl-D-erythritol kinase | 4-(cytidine 5-diphospho)-2-C-methyl-D-erythritol + ATP => 2-phospho-4-(cytidine 5-diphospho)-2-C-methyl-D-erythritol + ADP + proton | cytosol | 2.7.1.148 | APPSER12_RS04015 | -
2-C-methyl-D-erythritol 2,4-cyclodiphosphate synthase | 2-phospho-4-(cytidine 5-diphospho)-2-C-methyl-D-erythritol => 2-C-methyl-D-erythritol 2,4-cyclodiphosphate + CMP | cytosol | 4.6.1.12 | APPSER12_RS04150 or WP_005607742.1 | -
2C-methyl-D-erythritol 2,4 cyclodiphosphate dehydratase | 2-C-methyl-D-erythritol 2,4-cyclodiphosphate + Nicotinamide adenine dinucleotide - reduced => 1-hydroxy-2-methyl-2-(E)-butenyl 4-diphosphate + Water + Nicotinamide adenine dinucleotide | cytosol | 1.17.7.1 | APPSER12_RS06035 | -
1-hydroxy-2-methyl-2-(E)-butenyl 4-diphosphate reductase (dmpp) | 1-hydroxy-2-methyl-2-(E)-butenyl 4-diphosphate + proton + Nicotinamide adenine dinucleotide - reduced => Dimethylallyl diphosphate + Water + Nicotinamide adenine dinucleotide | cytosol | 1.17.1.2 | APPSER12_RS07735 or WP_005602191.1 | -
Dimethylallyl-diphosphate:aspulvinone-E dimethylallyltransferase | Aspulvinone E + 2 Dimethylallyl diphosphate <=> Aspulvinone H + 2 Diphosphate | cytosol | - | APPSER12_RS04260 | -
4-hydroxy-3-methylbut-2-enyl diphosphate reductase (NADP), reversible | 1-hydroxy-2-methyl-2-(E)-butenyl 4-diphosphate + proton + Nicotinamide adenine dinucleotide phosphate - reduced <=> Dimethylallyl diphosphate + Water + Nicotinamide adenine dinucleotide phosphate | cytosol | 1.17.1.2 | WP_005602191.1 or APPSER12_RS07735 | -
dimethylallyl-diphosphate:leachianone-G 2-dimethylallyltransferase | Dimethylallyl diphosphate + Leachianone G <=> Diphosphate + Sophoraflavanone G | cytosol | - | WP_043995181.1 or APPSER12_RS09975 | -
dimethylallyl-diphosphate:naringenin 8-dimethylallyltransferase | Dimethylallyl diphosphate + Naringenin <=> Flavaprenin + Diphosphate | cytosol | - | WP_005615825.1 or APPSER12_RS07425 | -
1-hydroxy-2-methyl-2-(E)-butenyl 4-diphosphate reductase (ipdp) | 1-hydroxy-2-methyl-2-(E)-butenyl 4-diphosphate + proton + Nicotinamide adenine dinucleotide - reduced => Water + Isopentenyl diphosphate + Nicotinamide adenine dinucleotide | cytosol | 1.17.1.2 | APPSER12_RS07735 or WP_005602191.1 | -
geranylgeranyltranstransferase | 2-trans,6-trans,10-trans-geranylgeranyl diphosphate(3-) + Isopentenyl diphosphate => all-trans-Pentaprenyl diphosphate + Diphosphate | cytosol | 2.5.1.81 | APPSER12_RS10160 | -
trans-pentaprenyltranstransferase | Isopentenyl diphosphate + all-trans-Pentaprenyl diphosphate => all-trans-Hexaprenyl diphosphate + Diphosphate | cytosol | 2.5.1.90 | APPSER12_RS10160 | -
trans-hexaprenyltranstransferase | all-trans-Hexaprenyl diphosphate + Isopentenyl diphosphate => all-trans-Heptaprenyl diphosphate + Diphosphate | cytosol | 2.5.1.30 | APPSER12_RS10160 | -
all-trans-Heptaprenyltransferase | all-trans-Heptaprenyl diphosphate + Isopentenyl diphosphate => all-trans-Octaprenyl diphosphate + Diphosphate | cytosol | 2.5.1.90 | APPSER12_RS10160 | -
isopentenyl-diphosphateNAD(P)+ oxidoreductase | 1-hydroxy-2-methyl-2-(E)-butenyl 4-diphosphate + proton + Nicotinamide adenine dinucleotide phosphate - reduced => Water + Isopentenyl diphosphate + Nicotinamide adenine dinucleotide phosphate | cytosol | 1.17.1.2 | APPSER12_RS07735 or WP_005602191.1 | -
S-prenyl-L-cysteine:oxygen oxidoreductase | Water + O2 + Prenyl-L-cysteine => L-cysteine + Hydrogen peroxide + Prenal | cytosol | - | msrA [WP_005619749.1] | -
solanesyl-diphosphate:4-hydroxybenzoate nonaprenyltransferase | 4-hydroxybenzoate + all-trans-Nonaprenyl diphosphate; solanesyl diphosphate <=> Nonaprenyl-4-hydroxybenzoate + Diphosphate | cytosol | - | APPSER12_RS04260 | -

Genes: APPSER12_RS04015, APPSER12_RS04260, APPSER12_RS07735, WP_005602191.1, APPSER12_RS02200, WP_005619021.1, 754261.3.242.peg, APPSER12_RS10160, WP_043995181.1, APPSER12_RS09975, APPSER12_RS06035, APPSER12_RS04150, WP_005607742.1, APPSER12_RS04145, ispD, WP_005615825.1, APPSER12_RS07425, msrA